# Xylene degradation - Streptococcus thermophilus ND03
KEGG pathway stn00622
Organism: Streptococcus thermophilus ND03 (Prokaryotes > Bacteria > Bacilli > Streptococcus)
The steps and any description are KEGG's general ones. This genome's genes are matched to them by orthology.
Class: Metabolism > Xenobiotics biodegradation and metabolism

## Reactions
- 4-Methylcatechol => 2-Hydroxy-5-methyl-cis,cis-muconic semialdehyde. 4-Methylcatechol + Oxygen <=> 2-Hydroxy-5-methyl-cis,cis-muconic semialdehyde (R05295, EC 1.13.11.2). Catalysed by catechol 2,3-dioxygenase: STND_1290.
- 2-Hydroxy-5-methyl-cis,cis-muconate <=> 2-Oxo-5-methyl-cis-muconate (R05389, EC 5.3.2.6). Catalysed by 4-oxalocrotonate tautomerase: STND_1048.
- 2,3-Dihydroxytoluene => 2-Hydroxy-6-keto-2,4-heptadienoate. 2,3-Dihydroxytoluene + Oxygen <=> 2-Hydroxy-6-keto-2,4-heptadienoate (R04089, EC 1.13.11.2). Catalysed by catechol 2,3-dioxygenase: STND_1290.
